One subsystem of 213.62 (emmamglass/PATHGENN), a genome-scale metabolic model of Helicobacter cinaedi: 5 reactions and 5 genes.
The model file names no subsystems; reactions are grouped by the subsystem or pathway that their identifiers have in BiGG, VMH, KEGG or MetaCyc, so a group may be only a fragment of its pathway.
The model names genes by KEGG entries, such as fsn:GS03_02622. These are probably homologs, not this organism's own genes.

1. scyllo-inositol:NADP+ oxidoreductase, EC 1.1.1.-, 1.1.1.371
   scyllo-Inositol + NADP ⇌ 2-Inosose + NADPH + H+  (cytosol)
   Genes: fsn:GS03_02622

2. Scyllo-Inositol:Nad+ Oxidoreductase, EC 1.1.1.-, 1.1.1.370
   scyllo-Inositol + NAD ⇌ NADH + H+ + 2-Inosose  (cytosol)
   Genes: bkw:BkAM31D_22510 or bae:BATR1942_03040

3. D-Chiro-Inositol:Nad+ Oxidoreductase, EC 1.1.1.18, 1.1.1.369
   (+)-chiro-inositol + NAD ⇌ (2R,3R,4S,5S,6R)-2,3,4,5,6-pentahydroxycyclohexanone + NADH + H+  (cytosol)
   Genes: brz:CFK38_02575

4. 1D-myo-Inositol 1-phosphate phosphohydrolase, EC 3.1.3.25
   Inositol 1-phosphate + H2O → Phosphate + L-Inositol  (cytosol)
   Genes: hcb:HCBAA847_2258

5. 1D-myo-Inositol 4-phosphate phosphohydrolase, EC 3.1.3.25
   Inositol 4-phosphate + H2O → Phosphate + L-Inositol  (cytosol)
   Genes: hcb:HCBAA847_2258

Genes: fsn:GS03_02622, brz:CFK38_02575, hcb:HCBAA847_2258, bkw:BkAM31D_22510, bae:BATR1942_03040

Subsystem: Inositol phosphate metabolism